One subsystem of model_alt (HerbertYao/algal-pcFBA), a genome-scale metabolic model of Chlamydomonas reinhardtii: 60 reactions and 26 genes.

- CTP + 3 H+ + 1-(11Z)-octadecenoyl,2-hexadecanoyl-sn-glycerol 3-phosphate + 4.2735 enzyme_CDPDAGS18111Z160 => CDP-1-(9Z)-octadecenoyl,2-hexadecanoyl-sn-glycerol + Diphosphate + 4.2735 enzyme_CDPDAGS18111Z160_rev in the cytosol. CDP-diacylglycerol synthetase (18:1(11Z)/16:0), encoded by Cre12.g489050.t1.2 or Cre03.g186200.t1.2.
- CDP-1-(9Z)-octadecenoyl,2-hexadecanoyl-sn-glycerol + myo-Inositol + 4.2735 enzyme_CDIPT18111Z160 => CMP + 2 H+ + 1-Phosphatidyl-D-myo-inositol (1-(11Z)-octadecenoyl,2-hexadecanoyl, 18:1(11Z)/16:0) + 4.2735 enzyme_CDIPT18111Z160_rev in the cytosol. CDP-diacylglycerol: myo-inositol 3-phosphatidyltransferase (18:1(11Z)/16:0), encoded by Cre10.g419800.t1.2.
- CDP-1-(9Z)-octadecenoyl,2-hexadecanoyl-sn-glycerol + Glycerol 3-phosphate + 4.2735 enzyme_PGPS18111Z160 => CMP + Phosphatidylglycerophosphate (1-(11Z)-octadecenoyl,2-hexadecanoyl, 18:1(11Z)/16:0) + 4.2735 enzyme_PGPS18111Z160_rev in the cytosol. phosphatidylglycerolphosphate synthase (18:1(11Z)/16:0), encoded by Cre02.g095106.t1.1 or Cre13.g604700.t1.1 or Cre03.g162601.t1.1.
- H2O + Phosphatidylglycerophosphate (1-(11Z)-octadecenoyl,2-hexadecanoyl, 18:1(11Z)/16:0) => 2 H+ + Phosphatidylglycerol (1-(11Z)-octadecenoyl,2-hexadecanoyl, 18:1(11Z)/16:0) + Phosphate in the cytosol. phosphatidylglycerol phosphate phosphatase (18:1(11Z)/16:0), no gene assigned.
- CTP + 3 H+ + 1-(9Z)-octadecenoyl,2-hexadecanoyl-sn-glycerol 3-phosphate + 4.2735 enzyme_CDPDAGS1819Z160 => CDP-1-(11Z)-octadecenoyl,2-hexadecanoyl-sn-glycerol + Diphosphate + 4.2735 enzyme_CDPDAGS1819Z160_rev in the cytosol. CDP-diacylglycerol synthetase (18:1(9Z)/16:0), encoded by Cre12.g489050.t1.2 or Cre03.g186200.t1.2.
- CDP-1-(11Z)-octadecenoyl,2-hexadecanoyl-sn-glycerol + myo-Inositol + 4.2735 enzyme_CDIPT1819Z160 => CMP + 2 H+ + 1-Phosphatidyl-D-myo-inositol (1-(9Z)-octadecenoyl,2-hexadecanoyl, 18:1(9Z)/16:0) + 4.2735 enzyme_CDIPT1819Z160_rev in the cytosol. CDP-diacylglycerol: myo-inositol 3-phosphatidyltransferase (18:1(9Z)/16:0), encoded by Cre10.g419800.t1.2.
- CDP-1-(11Z)-octadecenoyl,2-hexadecanoyl-sn-glycerol + Glycerol 3-phosphate + 4.2735 enzyme_PGPS1819Z160 => CMP + Phosphatidylglycerophosphate (1-(9Z)-octadecenoyl,2-hexadecanoyl, 18:1(9Z)/16:0) + 4.2735 enzyme_PGPS1819Z160_rev in the cytosol. phosphatidylglycerolphosphate synthase (18:1(9Z)/16:0), encoded by Cre02.g095106.t1.1 or Cre13.g604700.t1.1 or Cre03.g162601.t1.1.
- H2O + Phosphatidylglycerophosphate (1-(9Z)-octadecenoyl,2-hexadecanoyl, 18:1(9Z)/16:0) => 2 H+ + Phosphatidylglycerol (1-(9Z)-octadecenoyl,2-hexadecanoyl, 18:1(9Z)/16:0) + Phosphate in the cytosol. phosphatidylglycerol phosphate phosphatase (18:1(9Z)/16:0), no gene assigned.
- H+ + L-Serine + 4.2735 enzyme_SERDC => CO2 + Ethanolamine + 4.2735 enzyme_SERDC_rev in the cytosol. serine decarboxylase (EC 4.1.1), encoded by Cre01.g038250.t1.2.
- ATP + Ethanolamine + 4.2735 enzyme_ETHAK => ADP + Ethanolamine phosphate + H+ + 4.2735 enzyme_ETHAK_rev in the cytosol. ethanolamine kinase (EC 2.7.1.82), encoded by Cre06.g291600.t1.1.
- CTP + Ethanolamine phosphate + H+ + 4.2735 enzyme_PETHCT => CDPethanolamine + Diphosphate + 4.2735 enzyme_PETHCT_rev in the cytosol. CTP: phosphatidylethanolamine cytidylyltransferase (EC 2.7.7.14), encoded by Cre12.g539000.t1.2.
- 1,2-Diacyl-sn-glycerol (1-octadecanoyl,2-(9Z)-octadecenoyl, 18:0/18:1(9Z)) + CDPethanolamine + 4.2735 enzyme_ETHAPT1801819Z => CMP + H+ + phosphatidylethanolamine (18:0/18:1(9Z)) + 4.2735 enzyme_ETHAPT1801819Z_rev in the cytosol. CDP-ethanolamine: diacylglycerol ethanolamine phosphotransferase (18:0/18:1(9Z)), encoded by Cre12.g538450.t1.2.
- H2O + phosphatidylethanolamine (18:0/18:1(9Z)) + 4.2735 enzyme_PLPSA21801819Z => 1-Acyl-sn-glycero-3-phosphoethanolamine (18:0) + H+ + octadecenoate (18:1(9Z)) + 4.2735 enzyme_PLPSA21801819Z_rev in the cytosol. phospholipase A2 (18:0/18:1(9Z)), encoded by Cre02.g095000.t1.2 or Cre10.g425100.t1.2.
- 1-Acyl-sn-glycero-3-phosphoethanolamine (18:0) + (9Z)-octadecenoyl-coa + 4.2735 enzyme_1AGPEAT1801819Z => CoA + phosphatidylethanolamine (18:0/18:1(9Z)) + 4.2735 enzyme_1AGPEAT1801819Z_rev in the cytosol. 1-acylglycerophosphoethanolamine O-acyltransferase (18:0/18:1(9Z)), encoded by Cre17.g707300.t1.2 or Cre03.g182650.t1.2 or Cre12.g537641.t1.1 or Cre10.g460350.t1.1 or Cre05.g248150.t1.2.
- H2O + phosphatidylethanolamine (18:0/18:1(9Z)) + 4.2735 enzyme_PLPSD1801819Z => Ethanolamine + H+ + 1-octadecanoyl,2-(9Z)-octadecenoyl-sn-glycerol 3-phosphate + 4.2735 enzyme_PLPSD1801819Z_rev in the cytosol. phospholipase D (18:0/18:1(9Z)), encoded by Cre13.g591900.t1.2.
- 1-Acyl-sn-glycero-3-phosphoethanolamine (18:0) + linoleic coenzyme A + 4.2735 enzyme_1AGPEAT1801829Z12Z => CoA + phosphatidylethanolamine (18:0/18:2(9Z,12Z)) + 4.2735 enzyme_1AGPEAT1801829Z12Z_rev in the cytosol. 1-acylglycerophosphoethanolamine O-acyltransferase (18:0/18:2(9Z,12Z)), encoded by Cre17.g707300.t1.2 or Cre03.g182650.t1.2 or Cre12.g537641.t1.1 or Cre10.g460350.t1.1 or Cre05.g248150.t1.2.
- H2O + phosphatidylethanolamine (18:0/18:2(9Z,12Z)) + 4.2735 enzyme_PLPSA21801829Z12Z => 1-Acyl-sn-glycero-3-phosphoethanolamine (18:0) + H+ + linoleic acid (all cis C18:2) n-6 + 4.2735 enzyme_PLPSA21801829Z12Z_rev in the cytosol. phospholipase A2 (18:0/18:2(9Z,12Z)), encoded by Cre02.g095000.t1.2 or Cre10.g425100.t1.2.
- 1-Acyl-sn-glycero-3-phosphoethanolamine (18:0) + pinolenyl-coa + 4.2735 enzyme_1AGPEAT1801835Z9Z12Z => CoA + phosphatidylethanolamine (18:0/18:3(5Z,9Z,12Z)) + 4.2735 enzyme_1AGPEAT1801835Z9Z12Z_rev in the cytosol. 1-acylglycerophosphoethanolamine O-acyltransferase (18:0/18:3(5Z,12Z,15Z)), encoded by Cre17.g707300.t1.2 or Cre03.g182650.t1.2 or Cre12.g537641.t1.1 or Cre10.g460350.t1.1 or Cre05.g248150.t1.2.
- H2O + phosphatidylethanolamine (18:0/18:3(5Z,9Z,12Z)) + 4.2735 enzyme_PLPSA21801835Z9Z12Z => 1-Acyl-sn-glycero-3-phosphoethanolamine (18:0) + H+ + pinolenic acid (18:3(5Z,9Z,12Z)) + 4.2735 enzyme_PLPSA21801835Z9Z12Z_rev in the cytosol. phospholipase A2 (18:0/18:3(5Z,12Z,15Z)), encoded by Cre02.g095000.t1.2 or Cre10.g425100.t1.2.
- 1-Acyl-sn-glycero-3-phosphoethanolamine (18:0) + coniferonyl-coa + 4.2735 enzyme_1AGPEAT1801845Z9Z12Z15Z => CoA + phosphatidylethanolamine (18:0/18:4(5Z,9Z,12Z,15Z)) + 4.2735 enzyme_1AGPEAT1801845Z9Z12Z15Z_rev in the cytosol. 1-acylglycerophosphoethanolamine O-acyltransferase (18:0/18:4(5Z,9Z,12Z,15Z)), encoded by Cre17.g707300.t1.2 or Cre03.g182650.t1.2 or Cre12.g537641.t1.1 or Cre10.g460350.t1.1 or Cre05.g248150.t1.2.
- H2O + phosphatidylethanolamine (18:0/18:4(5Z,9Z,12Z,15Z)) + 4.2735 enzyme_PLPSA21801845Z9Z12Z15Z => 1-Acyl-sn-glycero-3-phosphoethanolamine (18:0) + coniferonic acid (18:4(5Z,9Z,12Z,15Z)) + 4.2735 enzyme_PLPSA21801845Z9Z12Z15Z_rev in the cytosol. phospholipase A2 (18:0/18:4(5Z,9Z,12Z,15Z)), encoded by Cre02.g095000.t1.2 or Cre10.g425100.t1.2.
- 1-Acyl-sn-glycero-3-phosphoethanolamine (18:0) + H2O + 4.2735 enzyme_LPLPS1AGPE180 => sn-Glycero-3-phosphoethanolamine + H+ + octadecanoate (n-C18:0) + 4.2735 enzyme_LPLPS1AGPE180_rev in the cytosol. lysophospholipase (18:0), encoded by Cre06.g262400.t1.1 or Cre03.g164350.t1.1 or Cre10.g425100.t1.2.
- sn-Glycero-3-phosphoethanolamine + H2O + 4.2735 enzyme_GPDDA2 => Ethanolamine + Glycerol 3-phosphate + H+ + 4.2735 enzyme_GPDDA2_rev in the cytosol. glycerophosphodiester phosphodiesterase (EC 3.1.4.2, 3.1.4.46), encoded by Cre16.g683850.t1.1 or Cre16.g683900.t1.1 or Cre17.g699850.t1.2 or Cre03.g203600.t1.2.
- H2O + phosphatidylethanolamine (18:0/18:4(5Z,9Z,12Z,15Z)) + 4.2735 enzyme_PLPSD1801845Z9Z12Z15Z => Ethanolamine + H+ + 1-octadecanoyl,2-(5Z,9Z,12Z,15Z)-octadecatetraenoyl-sn-glycerol 3-phosphate + 4.2735 enzyme_PLPSD1801845Z9Z12Z15Z_rev in the cytosol. phospholipase D (18:0/18:4(5Z,9Z,12Z,15Z)), encoded by Cre13.g591900.t1.2.
- H2O + phosphatidylethanolamine (18:0/18:3(5Z,9Z,12Z)) + 4.2735 enzyme_PLPSD1801835Z9Z12Z => Ethanolamine + H+ + 1-octadecanoyl,2-(5Z,9Z,12Z)-octadecatrienoyl-sn-glycerol 3-phosphate + 4.2735 enzyme_PLPSD1801835Z9Z12Z_rev in the cytosol. phospholipase D (18:0/18:3(5Z,12Z,15Z)), encoded by Cre13.g591900.t1.2.
- H2O + phosphatidylethanolamine (18:0/18:2(9Z,12Z)) + 4.2735 enzyme_PLPSD1801829Z12Z => Ethanolamine + H+ + 1-octadecanoyl,2-(9Z,12Z)-octadecadienoyl-sn-glycerol 3-phosphate + 4.2735 enzyme_PLPSD1801829Z12Z_rev in the cytosol. phospholipase D (18:0/18:2(9Z,12Z)), encoded by Cre13.g591900.t1.2.
- 1,2-Diacyl-sn-glycerol (1-(11Z)-octadecenoyl,2-(9Z)-octadecenoyl, 18:1(11Z)/18:1(9Z)) + CDPethanolamine + 4.2735 enzyme_ETHAPT18111Z1819Z => CMP + H+ + phosphatidylethanolamine (18:1(11Z)/18:1(9Z)) + 4.2735 enzyme_ETHAPT18111Z1819Z_rev in the cytosol. CDP-ethanolamine: diacylglycerol ethanolamine phosphotransferase (18:1(11Z)/18:1(9Z)), encoded by Cre12.g538450.t1.2.
- H2O + phosphatidylethanolamine (18:1(11Z)/18:1(9Z)) + 4.2735 enzyme_PLPSA218111Z1819Z => 1-Acyl-sn-glycero-3-phosphoethanolamine (18:1(11Z)) + H+ + octadecenoate (18:1(9Z)) + 4.2735 enzyme_PLPSA218111Z1819Z_rev in the cytosol. phospholipase A2 (18:1(11Z)/18:1(9Z)), encoded by Cre02.g095000.t1.2 or Cre10.g425100.t1.2.
- 1-Acyl-sn-glycero-3-phosphoethanolamine (18:1(11Z)) + (9Z)-octadecenoyl-coa + 4.2735 enzyme_1AGPEAT18111Z1819Z => CoA + phosphatidylethanolamine (18:1(11Z)/18:1(9Z)) + 4.2735 enzyme_1AGPEAT18111Z1819Z_rev in the cytosol. 1-acylglycerophosphoethanolamine O-acyltransferase (18:1(11Z)/18:1(9Z)), encoded by Cre17.g707300.t1.2 or Cre03.g182650.t1.2 or Cre12.g537641.t1.1 or Cre10.g460350.t1.1 or Cre05.g248150.t1.2.
- H2O + phosphatidylethanolamine (18:1(11Z)/18:1(9Z)) + 4.2735 enzyme_PLPSD18111Z1819Z => Ethanolamine + H+ + 1-(11Z)-octadecenoyl,2-(9Z)-octadecenoyl-sn-glycerol 3-phosphate + 4.2735 enzyme_PLPSD18111Z1819Z_rev in the cytosol. phospholipase D (18:1(11Z)/18:1(9Z)), encoded by Cre13.g591900.t1.2.
- 1-Acyl-sn-glycero-3-phosphoethanolamine (18:1(11Z)) + linoleic coenzyme A + 4.2735 enzyme_1AGPEAT18111Z1829Z12Z => CoA + phosphatidylethanolamine (18:1(11Z)/18:2(9Z,12Z)) + 4.2735 enzyme_1AGPEAT18111Z1829Z12Z_rev in the cytosol. 1-acylglycerophosphoethanolamine O-acyltransferase (18:1(11Z)/18:2(9Z,12Z)), encoded by Cre17.g707300.t1.2 or Cre03.g182650.t1.2 or Cre12.g537641.t1.1 or Cre10.g460350.t1.1 or Cre05.g248150.t1.2.
- H2O + phosphatidylethanolamine (18:1(11Z)/18:2(9Z,12Z)) + 4.2735 enzyme_PLPSA218111Z1829Z12Z => 1-Acyl-sn-glycero-3-phosphoethanolamine (18:1(11Z)) + H+ + linoleic acid (all cis C18:2) n-6 + 4.2735 enzyme_PLPSA218111Z1829Z12Z_rev in the cytosol. phospholipase A2 (18:1(11Z)/18:2(9Z,12Z)), encoded by Cre02.g095000.t1.2 or Cre10.g425100.t1.2.
- 1-Acyl-sn-glycero-3-phosphoethanolamine (18:1(11Z)) + pinolenyl-coa + 4.2735 enzyme_1AGPEAT18111Z1835Z9Z12Z => CoA + phosphatidylethanolamine (18:1(11Z)/18:3(5Z,9Z,12Z)) + 4.2735 enzyme_1AGPEAT18111Z1835Z9Z12Z_rev in the cytosol. 1-acylglycerophosphoethanolamine O-acyltransferase (18:1(11Z)/18:3(5Z,12Z,15Z)), encoded by Cre17.g707300.t1.2 or Cre03.g182650.t1.2 or Cre12.g537641.t1.1 or Cre10.g460350.t1.1 or Cre05.g248150.t1.2.
- H2O + phosphatidylethanolamine (18:1(11Z)/18:3(5Z,9Z,12Z)) + 4.2735 enzyme_PLPSA218111Z1835Z9Z12Z => 1-Acyl-sn-glycero-3-phosphoethanolamine (18:1(11Z)) + H+ + pinolenic acid (18:3(5Z,9Z,12Z)) + 4.2735 enzyme_PLPSA218111Z1835Z9Z12Z_rev in the cytosol. phospholipase A2 (18:1(11Z)/18:3(5Z,12Z,15Z)), encoded by Cre02.g095000.t1.2 or Cre10.g425100.t1.2.
- 1-Acyl-sn-glycero-3-phosphoethanolamine (18:1(11Z)) + coniferonyl-coa + 4.2735 enzyme_1AGPEAT18111Z1845Z9Z12Z15Z => CoA + phosphatidylethanolamine (18:1(11Z)/18:4(5Z,9Z,12Z,15Z)) + 4.2735 enzyme_1AGPEAT18111Z1845Z9Z12Z15Z_rev in the cytosol. 1-acylglycerophosphoethanolamine O-acyltransferase (18:1(11Z)/18:4(5Z,9Z,12Z,15Z)), encoded by Cre17.g707300.t1.2 or Cre03.g182650.t1.2 or Cre12.g537641.t1.1 or Cre10.g460350.t1.1 or Cre05.g248150.t1.2.
- H2O + phosphatidylethanolamine (18:1(11Z)/18:4(5Z,9Z,12Z,15Z)) + 4.2735 enzyme_PLPSA218111Z1845Z9Z12Z15Z => 1-Acyl-sn-glycero-3-phosphoethanolamine (18:1(11Z)) + coniferonic acid (18:4(5Z,9Z,12Z,15Z)) + 4.2735 enzyme_PLPSA218111Z1845Z9Z12Z15Z_rev in the cytosol. phospholipase A2 (18:1(11Z)/18:4(5Z,9Z,12Z,15Z)), encoded by Cre02.g095000.t1.2 or Cre10.g425100.t1.2.
- 1-Acyl-sn-glycero-3-phosphoethanolamine (18:1(11Z)) + H2O + 4.2735 enzyme_LPLPS1AGPE18111Z => sn-Glycero-3-phosphoethanolamine + H+ + octadecenoate (18:1(11Z)) + 4.2735 enzyme_LPLPS1AGPE18111Z_rev in the cytosol. lysophospholipase (18:1(11Z)), encoded by Cre06.g262400.t1.1 or Cre03.g164350.t1.1 or Cre10.g425100.t1.2.
- H2O + phosphatidylethanolamine (18:1(11Z)/18:4(5Z,9Z,12Z,15Z)) + 4.2735 enzyme_PLPSD18111Z1845Z9Z12Z15Z => Ethanolamine + H+ + 1-(11Z)-octadecenoyl,2-(5Z,9Z,12Z,15Z)-octadecatetraenoyl-sn-glycerol 3-phosphate + 4.2735 enzyme_PLPSD18111Z1845Z9Z12Z15Z_rev in the cytosol. phospholipase D (18:1(11Z)/18:4(5Z,9Z,12Z,15Z)), encoded by Cre13.g591900.t1.2.
- H2O + phosphatidylethanolamine (18:1(11Z)/18:3(5Z,9Z,12Z)) + 4.2735 enzyme_PLPSD18111Z1835Z9Z12Z => Ethanolamine + H+ + 1-(11Z)-octadecenoyl,2-(5Z,9Z,12Z)-octadecatrienoyl-sn-glycerol 3-phosphate + 4.2735 enzyme_PLPSD18111Z1835Z9Z12Z_rev in the cytosol. phospholipase D (18:1(11Z)/18:3(5Z,12Z,15Z)), encoded by Cre13.g591900.t1.2.
- H2O + phosphatidylethanolamine (18:1(11Z)/18:2(9Z,12Z)) + 4.2735 enzyme_PLPSD18111Z1829Z12Z => Ethanolamine + H+ + 1-(11Z)-octadecenoyl,2-(9Z,12Z)-octadecadienoyl-sn-glycerol 3-phosphate + 4.2735 enzyme_PLPSD18111Z1829Z12Z_rev in the cytosol. phospholipase D (18:1(11Z)/18:2(9Z,12Z)), encoded by Cre13.g591900.t1.2.
- 1,2-Diacyl-sn-glycerol (1,2-di-(9Z)-octadecenoyl, 18:1(9Z)/18:1(9Z)) + CDPethanolamine + 4.2735 enzyme_ETHAPT1819Z1819Z => CMP + H+ + phosphatidylethanolamine (18:1(9Z)/18:1(9Z)) + 4.2735 enzyme_ETHAPT1819Z1819Z_rev in the cytosol. CDP-ethanolamine: diacylglycerol ethanolamine phosphotransferase (18:1(9Z)/18:1(9Z)), encoded by Cre12.g538450.t1.2.
- H2O + phosphatidylethanolamine (18:1(9Z)/18:1(9Z)) + 4.2735 enzyme_PLPSA21819Z1819Z => 1-Acyl-sn-glycero-3-phosphoethanolamine (18:1(9Z)) + H+ + octadecenoate (18:1(9Z)) + 4.2735 enzyme_PLPSA21819Z1819Z_rev in the cytosol. phospholipase A2 (18:1(9Z)/18:1(9Z)), encoded by Cre02.g095000.t1.2 or Cre10.g425100.t1.2.
- 1-Acyl-sn-glycero-3-phosphoethanolamine (18:1(9Z)) + (9Z)-octadecenoyl-coa + 4.2735 enzyme_1AGPEAT1819Z1819Z => CoA + phosphatidylethanolamine (18:1(9Z)/18:1(9Z)) + 4.2735 enzyme_1AGPEAT1819Z1819Z_rev in the cytosol. 1-acylglycerophosphoethanolamine O-acyltransferase (18:1(9Z)/18:1(9Z)), encoded by Cre17.g707300.t1.2 or Cre03.g182650.t1.2 or Cre12.g537641.t1.1 or Cre10.g460350.t1.1 or Cre05.g248150.t1.2.
- H2O + phosphatidylethanolamine (18:1(9Z)/18:1(9Z)) + 4.2735 enzyme_PLPSD1819Z1819Z => Ethanolamine + H+ + 1,2-di-(9Z)-octadecenoyl-sn-glycerol 3-phosphate + 4.2735 enzyme_PLPSD1819Z1819Z_rev in the cytosol. phospholipase D (18:1(9Z)/18:1(9Z)), encoded by Cre13.g591900.t1.2.
- 1-Acyl-sn-glycero-3-phosphoethanolamine (18:1(9Z)) + linoleic coenzyme A + 4.2735 enzyme_1AGPEAT1819Z1829Z12Z => CoA + phosphatidylethanolamine (18:1(9Z)/18:2(9Z,12Z)) + 4.2735 enzyme_1AGPEAT1819Z1829Z12Z_rev in the cytosol. 1-acylglycerophosphoethanolamine O-acyltransferase (18:1(9Z)/18:2(9Z,12Z)), encoded by Cre17.g707300.t1.2 or Cre03.g182650.t1.2 or Cre12.g537641.t1.1 or Cre10.g460350.t1.1 or Cre05.g248150.t1.2.
- H2O + phosphatidylethanolamine (18:1(9Z)/18:2(9Z,12Z)) + 4.2735 enzyme_PLPSA21819Z1829Z12Z => 1-Acyl-sn-glycero-3-phosphoethanolamine (18:1(9Z)) + H+ + linoleic acid (all cis C18:2) n-6 + 4.2735 enzyme_PLPSA21819Z1829Z12Z_rev in the cytosol. phospholipase A2 (18:1(9Z)/18:2(9Z,12Z)), encoded by Cre02.g095000.t1.2 or Cre10.g425100.t1.2.
- 1-Acyl-sn-glycero-3-phosphoethanolamine (18:1(9Z)) + pinolenyl-coa + 4.2735 enzyme_1AGPEAT1819Z1835Z9Z12Z => CoA + phosphatidylethanolamine (18:1(9Z)/18:3(5Z,9Z,12Z)) + 4.2735 enzyme_1AGPEAT1819Z1835Z9Z12Z_rev in the cytosol. 1-acylglycerophosphoethanolamine O-acyltransferase (18:1(9Z)/18:3(5Z,12Z,15Z)), encoded by Cre17.g707300.t1.2 or Cre03.g182650.t1.2 or Cre12.g537641.t1.1 or Cre10.g460350.t1.1 or Cre05.g248150.t1.2.
- H2O + phosphatidylethanolamine (18:1(9Z)/18:3(5Z,9Z,12Z)) + 4.2735 enzyme_PLPSA21819Z1835Z9Z12Z => 1-Acyl-sn-glycero-3-phosphoethanolamine (18:1(9Z)) + H+ + pinolenic acid (18:3(5Z,9Z,12Z)) + 4.2735 enzyme_PLPSA21819Z1835Z9Z12Z_rev in the cytosol. phospholipase A2 (18:1(9Z)/18:3(5Z,12Z,15Z)), encoded by Cre02.g095000.t1.2 or Cre10.g425100.t1.2.
- 1-Acyl-sn-glycero-3-phosphoethanolamine (18:1(9Z)) + coniferonyl-coa + 4.2735 enzyme_1AGPEAT1819Z1845Z9Z12Z15Z => CoA + phosphatidylethanolamine (18:1(9Z)/18:4(5Z,9Z,12Z,15Z)) + 4.2735 enzyme_1AGPEAT1819Z1845Z9Z12Z15Z_rev in the cytosol. 1-acylglycerophosphoethanolamine O-acyltransferase (18:1(9Z)/18:4(5Z,9Z,12Z,15Z)), encoded by Cre17.g707300.t1.2 or Cre03.g182650.t1.2 or Cre12.g537641.t1.1 or Cre10.g460350.t1.1 or Cre05.g248150.t1.2.
- H2O + phosphatidylethanolamine (18:1(9Z)/18:4(5Z,9Z,12Z,15Z)) + 4.2735 enzyme_PLPSA21819Z1845Z9Z12Z15Z => 1-Acyl-sn-glycero-3-phosphoethanolamine (18:1(9Z)) + coniferonic acid (18:4(5Z,9Z,12Z,15Z)) + 4.2735 enzyme_PLPSA21819Z1845Z9Z12Z15Z_rev in the cytosol. phospholipase A2 (18:1(9Z)/18:4(5Z,9Z,12Z,15Z)), encoded by Cre02.g095000.t1.2 or Cre10.g425100.t1.2.
- 1-Acyl-sn-glycero-3-phosphoethanolamine (18:1(9Z)) + H2O + 4.2735 enzyme_LPLPS1AGPE1819Z => sn-Glycero-3-phosphoethanolamine + H+ + octadecenoate (18:1(9Z)) + 4.2735 enzyme_LPLPS1AGPE1819Z_rev in the cytosol. lysophospholipase (18:1(9Z)), encoded by Cre06.g262400.t1.1 or Cre03.g164350.t1.1 or Cre10.g425100.t1.2.
- H2O + phosphatidylethanolamine (18:1(9Z)/18:4(5Z,9Z,12Z,15Z)) + 4.2735 enzyme_PLPSD1819Z1845Z9Z12Z15Z => Ethanolamine + H+ + 1-(9Z)-octadecenoyl,2-(5Z,9Z,12Z,15Z)-octadecatetraenoyl-sn-glycerol 3-phosphate + 4.2735 enzyme_PLPSD1819Z1845Z9Z12Z15Z_rev in the cytosol. phospholipase D (18:1(9Z)/18:4(5Z,9Z,12Z,15Z)), encoded by Cre13.g591900.t1.2.
- H2O + phosphatidylethanolamine (18:1(9Z)/18:3(5Z,9Z,12Z)) + 4.2735 enzyme_PLPSD1819Z1835Z9Z12Z => Ethanolamine + H+ + 1-(9Z)-octadecenoyl,2-(5Z,9Z,12Z)-octadecatrienoyl-sn-glycerol 3-phosphate + 4.2735 enzyme_PLPSD1819Z1835Z9Z12Z_rev in the cytosol. phospholipase D (18:1(9Z)/18:3(5Z,12Z,15Z)), encoded by Cre13.g591900.t1.2.
- H2O + phosphatidylethanolamine (18:1(9Z)/18:2(9Z,12Z)) + 4.2735 enzyme_PLPSD1819Z1829Z12Z => Ethanolamine + H+ + 1-(9Z)-octadecenoyl,2-(9Z,12Z)-octadecadienoyl-sn-glycerol 3-phosphate + 4.2735 enzyme_PLPSD1819Z1829Z12Z_rev in the cytosol. phospholipase D (18:1(9Z)/18:2(9Z,12Z)), encoded by Cre13.g591900.t1.2.
- ATP + Dihydroxyacetone + 4.2735 enzyme_DHAPT => ADP + Dihydroxyacetone phosphate + H+ + 4.2735 enzyme_DHAPT_rev in the cytosol. ATP:glycerone phosphotransferase (EC 2.7.1.121), encoded by Cre13.g607450.t1.1.
- Dihydroxyacetone phosphate + FADH2 + 4.2735 enzyme_G3PD3 => FAD + Glycerol 3-phosphate + 4.2735 enzyme_G3PD3_rev in the cytosol. glycerol-3-phosphate dehydrogenase (FAD), encoded by Cre13.g577450.t1.1.
- 1-Acyl-sn-glycero-3-phosphoethanolamine (18:2(9Z,12Z)) + pinolenyl-coa + 4.2735 enzyme_1AGPEAT1829Z12Z1835Z9Z12Z => CoA + phosphatidylethanolamine (18:2(9Z,12Z)/18:3(5Z,9Z,12Z)) + 4.2735 enzyme_1AGPEAT1829Z12Z1835Z9Z12Z_rev in the cytosol. 1-acylglycerophosphoethanolamine O-acyltransferase (18:2(9Z,12Z)/18:3(5Z,12Z,15Z)), encoded by Cre17.g707300.t1.2 or Cre03.g182650.t1.2 or Cre12.g537641.t1.1 or Cre10.g460350.t1.1 or Cre05.g248150.t1.2.
- H2O + phosphatidylethanolamine (18:2(9Z,12Z)/18:3(5Z,9Z,12Z)) + 4.2735 enzyme_PLPSA21829Z12Z1835Z9Z12Z => 1-Acyl-sn-glycero-3-phosphoethanolamine (18:2(9Z,12Z)) + H+ + pinolenic acid (18:3(5Z,9Z,12Z)) + 4.2735 enzyme_PLPSA21829Z12Z1835Z9Z12Z_rev in the cytosol. phospholipase A2 (18:2(9Z,12Z)/18:3(5Z,12Z,15Z)), encoded by Cre02.g095000.t1.2 or Cre10.g425100.t1.2.
- 1-Acyl-sn-glycero-3-phosphoethanolamine (18:2(9Z,12Z)) + H2O + 4.2735 enzyme_LPLPS1AGPE1829Z12Z => sn-Glycero-3-phosphoethanolamine + H+ + linoleic acid (all cis C18:2) n-6 + 4.2735 enzyme_LPLPS1AGPE1829Z12Z_rev in the cytosol. lysophospholipase (18:2(9Z,12Z)), encoded by Cre06.g262400.t1.1 or Cre03.g164350.t1.1 or Cre10.g425100.t1.2.
- H2O + phosphatidylethanolamine (18:2(9Z,12Z)/18:3(5Z,9Z,12Z)) + 4.2735 enzyme_PLPSD1829Z12Z1835Z9Z12Z => Ethanolamine + H+ + 1-(9Z,12Z)-octadecadienoyl,2-(5Z,9Z,12Z)-octadecatrienoyl-sn-glycerol 3-phosphate + 4.2735 enzyme_PLPSD1829Z12Z1835Z9Z12Z_rev in the cytosol. phospholipase D (18:2(9Z,12Z)/18:3(5Z,12Z,15Z)), encoded by Cre13.g591900.t1.2.

Genes: Cre17.g707300.t1.2, Cre03.g182650.t1.2, Cre12.g537641.t1.1, Cre10.g460350.t1.1, Cre05.g248150.t1.2, Cre10.g419800.t1.2, Cre12.g489050.t1.2, Cre03.g186200.t1.2, Cre06.g291600.t1.1, Cre12.g538450.t1.2, Cre16.g683850.t1.1, Cre16.g683900.t1.1, Cre17.g699850.t1.2, Cre03.g203600.t1.2, Cre06.g262400.t1.1, Cre03.g164350.t1.1, Cre10.g425100.t1.2, Cre12.g539000.t1.2, Cre02.g095106.t1.1, Cre13.g604700.t1.1, Cre03.g162601.t1.1, Cre02.g095000.t1.2, Cre13.g591900.t1.2, Cre01.g038250.t1.2, Cre13.g577450.t1.1, Cre13.g607450.t1.1

Subsystem: Glycerophospholipid metabolism